One subsystem of KEGGMatrix (TheMEMOLab/SalmonMicrobialGenomeAtlas_SMGA), a genome-scale metabolic model of an organism or community that the file does not name: 4 reactions.
The model file names no subsystems; reactions are grouped by the subsystem or pathway that their identifiers have in BiGG, VMH, KEGG or MetaCyc, so a group may be only a fragment of its pathway.

- NADP+ + 2-Dehydro-L-gulonate ⇌ H+ + NADPH + 2,5-diketo-D-gluconate in the cytosol. 2-dehydro-D-gluconate:NADP+ 2-oxidoreductase, no gene assigned.
- NADP+ + L-Sorbosonate ⇌ H+ + NADPH + 2,5-diketo-D-gluconate in the cytosol. 2,5-diketo-D-gluconate reductase, no gene assigned.
- NADP+ + 5-Dehydro-D-gluconate ⇌ H+ + NADPH + 2,5-diketo-D-gluconate in the cytosol. 2,5-diketo-D-gluconate reductase (NADPH), no gene assigned.
- NADP+ + idon-L ⇌ H+ + NADPH + L-Sorbosonate in the cytosol. 2-dehydro-L-gulonate reductase (NADPH), no gene assigned.

Subsystem: ketogluconate metabolism